Amino Acid Metabolism in an organism or community that the file does not name
Subsystem of SRR9219933.asm1 (Gibbons-Lab/2021_microbiome_course_data), a genome-scale metabolic model of an organism or community that the file does not name. It holds 41 reactions and 24 genes.
The model file names no subsystems; reactions are grouped by the subsystem or pathway that their identifiers have in BiGG, VMH, KEGG or MetaCyc, so a group may be only a fragment of its pathway.

1. 2-Acetolactate methylmutase (2ACLMM)
   (S)-2-Acetolactate → 2-Oxo-3-hydroxyisovalerate  (cytosol)
   Genes: k141_27_70

2. (R)-2,3-Dihydroxy-3-methylbutanoate:NADP+ oxidoreductase (KARA4)
   (R)-2,3-Dihydroxy-3-methylbutanoate + NADP+ ⇌ 2-Oxo-3-hydroxyisovalerate + H+ + NADPH  (cytosol)
   Genes: k141_27_70

3. 2 methylbutanal dehydrogenase acid forming (2MBALDH)
   2 methylbutyraldehyde + H2O + NAD+ ⇌ 2 methyl butanoic acid + 2 H+ + NADH  (cytosol)

4. O3-Acetyl-L-serine acetate-lyase (adding hydrogen sulfide) (ACSERHS)
   O-Acetyl-L-serine + Reduced thioredoxin + Thiosulfate → Acetate + L-Cysteine + Sulfite + Oxidized thioredoxin + H+  (cytosol)
   Genes: k141_46_437

5. Aspartate transaminase (ASPTA4)
   2-Oxoglutarate + L-Cysteine → L-Glutamate + Mercaptopyruvate  (cytosol)
   Genes: k141_46_179

6. Acetyldiaminopimelate transaminase (ADPTA)
   2-Oxoglutarate + N6 Acetyl LL 2 6 diaminoheptanedioate + H+ ⇌ N Acetyl L 2 amino 6 oxopimelate + L-Glutamate  (cytosol)

7. Aminopeptidase (AMPEP5)
   Ala L glu L + H2O ⇌ L-Alanine + L-Glutamate  (cytosol)
   Genes: k141_46_1147

8. L-alanine dehydrogenase (ALAD_L), EC 1.4.1.1
   L-Alanine + H2O + NAD+ → H+ + NADH + Ammonium + Pyruvate  (cytosol)
   Genes: k141_46_722

9. Aminopeptidase (AMPEP13)
   Ala L asp L + H2O ⇌ L-Alanine + L-Aspartate  (cytosol)
   Genes: k141_46_1147

10. Aminopeptidase (AMPEP14)
   H2O + H+ + Met L ala L C8H16N2O3S ⇌ L-Alanine + L-Methionine  (cytosol)
   Genes: k141_46_1147

11. Aminopeptidase (AMPEP10)
   Gly asp L + H2O ⇌ L-Aspartate + Glycine  (cytosol)
   Genes: k141_46_1147

12. Argininosuccinate synthase, reversible (ARGSS2)
   L-Aspartate + ATP + L-Citrulline → AMP + N(omega)-(L-Arginino)succinate + Diphosphate + H+  (cytosol)
   Genes: k141_46_992

13. Aminopeptidase (AMPEP1)
   Gly asn L + H2O ⇌ L-Asparagine + Glycine  (cytosol)
   Genes: k141_46_1147

14. Aminopeptidase (AMPEP8)
   Gly glu L + H2O ⇌ L-Glutamate + Glycine  (cytosol)
   Genes: k141_46_1147

15. Ornithine transacetylase (ORNTAC), EC 2.3.1.35
   N2-Acetyl-L-ornithine + L-Glutamate ⇌ N-Acetyl-L-glutamate + Ornithine  (cytosol)
   Genes: k141_46_997

16. Ornithine carbamoyltransferase (OCBT_2)
   Carbamoyl phosphate + Ornithine ⇌ L-Citrulline + H+ + Phosphate  (cytosol)
   Genes: k141_46_994

17. Aminopeptidase (AMPEP11)
   Gly pro L C7H12N2O3 + H2O → Glycine + H+ + L-Proline  (cytosol)
   Genes: k141_46_1147

18. Aminopeptidase (AMPEP15)
   H2O + Proline-histidine-glutamine tripeptide → L-Glutamate + L-Histidine + L-Proline  (cytosol)
   Genes: k141_46_1147

19. Aminopeptidase (AMPEP18)
   H2O + Serine-glutamine-glycine tripeptide → L-Glutamate + Glycine + L-Serine  (cytosol)
   Genes: k141_46_1147

20. Carbamoyl-phosphate synthase (glutamine-hydrolysing) (CBPS_1)
   2 ATP + L-Glutamine + H2O + Bicarbonate → 2 ADP + Carbamoyl phosphate + L-Glutamate + 2 H+ + Phosphate  (cytosol)
   Genes: k141_46_497 and k141_46_498

21. Chorismate synthase (CHORS_1)
   5-O-(1-Carboxyvinyl)-3-phosphoshikimate → Chorismate + Phosphate  (cytosol)
   Genes: k141_46_701

22. Cystathionine gamma-lyase (CYSGL)
   O-Acetyl-L-serine + L-Homocysteine → Acetate + L-Cystathionine + H+  (cytosol)
   Genes: k141_46_438

23. 3-dehydroquinate synthase (DHQS_2)
   2-Dehydro-3-deoxy-D-arabino-heptonate 7-phosphate → 3-Dehydroquinate + Phosphate  (cytosol)
   Genes: k141_46_702

24. Homoserine kinase (HSK_2)
   ATP + L-Homoserine → ADP + O-Phospho-L-homoserine + H+  (cytosol)
   Genes: k141_45_128

25. 3-isopropylmalate dehydrogenase (IPMD_1)
   3-Carboxy-2-hydroxy-4-methylpentanoate + NAD+ → (2S)-2-isopropyl-3-oxosuccinate + H+ + NADH  (cytosol)
   Genes: k141_45_219

26. (2S)-2-isopropyl-3-oxosuccinate decarboxylation (spontaneous) (IPMD2)
   (2S)-2-isopropyl-3-oxosuccinate + H+ → 4-Methyl-2-oxopentanoate + CO2  (cytosol)

27. LL-diaminopimelate aminotransferase (LDAPAT), EC 2.6.1.83
   LL-2,6-Diaminoheptanedioate + 2-Oxoglutarate → L-Glutamate + H2O + H+ + 2,3,4,5-Tetrahydrodipicolinate  (cytosol)
   Genes: k141_46_458

28. L-Histidinol NAD oxidoreductase (LHISO)
   L-Histidinol + NAD+ → H+ + L-Histidinal + NADH  (cytosol)
   Genes: k141_46_1192

29. L-Histidinal NAD oxidoreductase (LHIST)
   H2O + L-Histidinal + NAD+ → 2 H+ + L-Histidine + NADH  (cytosol)
   Genes: k141_46_1192

30. 5-methyltetrahydropteroyltriglutamate methyltransferase (MHPGLUT2)
   S-Adenosyl-L-homocysteine + H+ + 5 Methyltetrahydropteroyltri L glutamate C25H36N8O12 ⇌ S-Adenosyl-L-methionine + Tetrahydropteroyltri L glutamate C24H34N8O12  (cytosol)
   Genes: k141_46_760

31. Pyridoxal-5-phosphate synthase (PLPS)
   Glyceraldehyde 3-phosphate + L-Glutamine + Alpha-D-Ribose 5-phosphate → L-Glutamate + 3 H2O + H+ + Phosphate + Pyridoxal 5'-phosphate  (cytosol)
   Genes: k141_45_136 and k141_45_137

32. Pyridoxal-5-phosphate synthase (PLPS_1)
   Glyceraldehyde 3-phosphate + L-Glutamine + D-Ribulose 5-phosphate → L-Glutamate + 3 H2O + H+ + Phosphate + Pyridoxal 5'-phosphate  (cytosol)
   Genes: k141_45_136 and k141_45_137

33. Phosphoribosyl-ATP pyrophosphatase (PRATPP_1)
   H2O + 1-(5-Phosphoribosyl)-ATP → Diphosphate + 1-(5-Phosphoribosyl)-AMP + H+  (cytosol)
   Genes: k141_46_944

34. 2 oxobutanoyl coa phosphotransacetylation (PTAILE)
   2-Methylbutanoyl-CoA + Phosphate → 2 methylbutanoyl p + CoA  (cytosol)
   Genes: k141_46_683

35. 2 methylbutanoyl p acyl kinase (ACKILE)
   2 methylbutanoyl p + ADP → 2 methyl butanoic acid + ATP  (cytosol)
   Genes: k141_46_684

36. Isovaleryl coa phosphotransacetylation (PTALEU)
   Isovaleryl-CoA + Phosphate → CoA + Isovaleryl phosphate  (cytosol)
   Genes: k141_46_683

37. Isovaleryl p acyl kinase (ACKLEU)
   ADP + Isovaleryl phosphate → 3 methylbutanoic acid + ATP  (cytosol)
   Genes: k141_46_684

38. Isobutyryl phosphotransacetylase (PTAVAL)
   Isobutyryl-CoA + Phosphate → CoA + Isobutyryl phosphate  (cytosol)
   Genes: k141_46_683

39. Isobutyryl p acyl kinase (ACKVAL)
   ADP + Isobutyryl phosphate → 2 methylpropanoic acid + ATP  (cytosol)
   Genes: k141_46_684

40. 2 methylpropanoic acid transport H symport (2MPAt6)
   2 methylpropanoic acid [cytosol] + H+ [cytosol] ⇌ 2 methylpropanoic acid [extracellular space] + H+ [extracellular space]

41. Phospho-threonine phosphatase (PTHRP)
   H2O + L-Threonine O-3-phosphate ⇌ Phosphate + L-Threonine  (cytosol)
   Genes: k141_27_39

Genes: k141_27_70, k141_46_684, k141_46_437, k141_46_722, k141_46_1147, k141_46_992, k141_46_179, k141_46_497, k141_46_498, k141_46_701, k141_46_438, k141_46_702, k141_45_128, k141_45_219, k141_46_458, k141_46_1192, k141_46_760, k141_46_994, k141_46_997, k141_45_136, k141_45_137, k141_46_944, k141_46_683, k141_27_39